One subsystem of Lactobacillus rhamnosus strain Lrh42 (Tjmoutinho/Lactobacillus), a genome-scale metabolic model of Lacticaseibacillus rhamnosus: 3 reactions and 4 genes.
The model file names no subsystems; reactions are grouped by the subsystem or pathway that their identifiers have in BiGG, VMH, KEGG or MetaCyc, so a group may be only a fragment of its pathway.

1. ATP:acetate phosphotransferase, EC 2.7.2.1, 2.7.2.15
   ATP + Acetate ⇌ ADP + Acetylphosphate  (cytosol)
   Genes: 47715_._172_._peg_._1677 or 47715_._172_._peg_._584

2. acetyl-CoA:phosphate acetyltransferase, EC 2.3.1.8
   Phosphate + Acetyl-CoA ⇌ CoA + Acetylphosphate  (cytosol)
   Genes: 47715_._172_._peg_._235

3. L-arginine:taurine amidinotransferase, EC 2.1.4.1
   L-Arginine + Taurine ⇌ Ornithine + Taurocyamine  (cytosol)
   Genes: 47715_._172_._peg_._2955

Subsystem: Taurine and hypotaurine metabolism